One subsystem of Path2Models BMID000000140430, a genome-scale metabolic model of Methylomicrobium alcaliphilum (strain DSM 19304 / NCIMB 14124 / VKM B-2133 / 20Z): 2 reactions and 2 genes.
The model assigns no subsystems; reactions are grouped by the KEGG pathway of their KEGG reaction, so a group may be only a fragment of its pathway. Arrows are two-way because the pipeline did not curate directions.

1. Toluene,NADPH:oxogen oxidoreductase (3-hydroxylating), EC 1.14.13.-
   H2O + 3-phenylphenol + NADP(+) <-> H(+) + dioxygen + NADPH + toluene  (intracellular)
   Genes: MEALZ_1038

2. toluene,NADH:oxygen oxidoreductase (1,2-hydroxylating), EC 1.14.12.11
   H(+) + NADH(2-) + dioxygen + toluene <-> toluene-cis-1,2-dihydrodiol + NAD(+)  (intracellular)
   Genes: MEALZ_2007

Subsystem: Toluene degradation